One subsystem of NP_bin_54_pep (JianfengLiu1/Biohydrogen_GEMs_iMeta), a genome-scale metabolic model of an organism or community that the file does not name: 4 reactions and 3 genes.
The model file names no subsystems; reactions are grouped by the subsystem or pathway that their identifiers have in BiGG, VMH, KEGG or MetaCyc, so a group may be only a fragment of its pathway.

1. Fatty acid biosynthesis (n-C14:1)
   Dodecanoyl-ACP (n-C12:0ACP) + 2 H+ + Malonyl-[acyl-carrier protein] + NADPH → Acyl carrier protein + CO2 + H2O + NADP+ + Cis-tetradec-7-enoyl-[acyl-carrier protein] (n-C14:1)  (cytosol)
   Genes: NP_bin_54_GM000662

2. B-ketoacyl synthetase (octadecanoate), EC 2.3.1.41
   Acetyl-CoA + 23 H+ + 8 Malonyl CoA + 16 NADPH → 8 CO2 + 9 CoA + 7 H2O + 16 NADP+ + Octadecanoate (n-C18:0)  (cytosol)
   Genes: NP_bin_54_GM000298 and NP_bin_54_GM001029

3. B-ketoacyl synthetase (n-C18:1)
   Acetyl-CoA + 22 H+ + 8 Malonyl CoA + 15 NADPH → 8 CO2 + 9 CoA + 7 H2O + 15 NADP+ + Octadecenoate (n-C18:1)  (cytosol)
   Genes: NP_bin_54_GM000298 and NP_bin_54_GM001029

4. B-ketoacyl synthetase (n-C16:1)
   Acetyl-CoA + 19 H+ + 7 Malonyl CoA + 13 NADPH → 7 CO2 + 8 CoA + 6 H2O + Hexadecenoate (n-C16:1) + 13 NADP+  (cytosol)
   Genes: NP_bin_54_GM000298 and NP_bin_54_GM001029

Subsystem: Fatty acid synthesis